One subsystem of Lreu (Lactobacillus_reuteri_MM41A_GEM), a genome-scale metabolic model of Limosilactobacillus reuteri: 3 reactions and 4 genes.
The model file names no subsystems; reactions are grouped by the subsystem or pathway that their identifiers have in BiGG, VMH, KEGG or MetaCyc, so a group may be only a fragment of its pathway.

1. inorganic diphosphatase, EC 3.6.1.1
   H2O + Diphosphate -> H+ + 2 phosphate  (cytosol)
   Genes: MBLCLPDI_00873

2. Malic enzyme (NAD), EC 1.1.1.38, 1.1.1.39
   L-Malate + NAD+ -> CO2 + NADH + pyruvate  (cytosol)
   Genes: G_MBLCLPDI_01690

3. Inorganic triphosphatase, EC 3.6.1.25
   H2O + Inorganic triphosphate -> H+ + phosphate + Diphosphate  (cytosol)
   Genes: G_MBLCLPDI_00222 or G_MBLCLPDI_00367

Subsystem: Anaplerotic Reactions